Reactions with no subsystem in an organism or community that the file does not name (part 54 of 55)
Subsystem of kbase_com (YunliEricHsieh/IMIC), a genome-scale metabolic model of an organism or community that the file does not name. It holds 17801 reactions and 8710 genes.

reaction | equation | compartment | EC | gene rule | PMID
5-Deoxy-glucuranate isomerase_c | 5-Deoxy glucuronic acid -> DKH | c 4 | - | HLX46_RS12805 | -
ATP:5-dehydro-2-deoxy-D-gluconate 6-phosphotransferase_c | ATP + DKH -> H+ + ADP + DKHP | c 4 | - | HLX46_RS00565 | -
5-Deoxy-glucuranate isomerase_c | DKH -> 5-Deoxy glucuronic acid | c 4 | - | HLX46_RS01360 | -
N-Acetyl-D-glucosamine(anhydrous)N-Acetylmuramyl-tripeptide amidase (periplasm)_c | N-Acetyl-D-glucosamine(anhydrous)N-Acetylmuramyl-tripeptide + H2O -> L-alanine-D-glutamate-meso-2,6-diaminoheptanedioate + N-Acetyl-D-glucosamine(anhydrous)N-Acetylmuramic acid | c 4 | - | HLX46_RS11175 | -
N-Acetyl-D-glucosamine(anhydrous)N-Acetylmuramyl-tripeptide amidase (periplasm)_c | L-alanine-D-glutamate-meso-2,6-diaminoheptanedioate + N-Acetyl-D-glucosamine(anhydrous)N-Acetylmuramic acid -> N-Acetyl-D-glucosamine(anhydrous)N-Acetylmuramyl-tripeptide + H2O | c 4 | - | HLX46_RS12260 | -
anhydrous-N-Acetylmuramyl-tripeptide amidase_c | L-alanine-D-glutamate-meso-2,6-diaminoheptanedioate + 1,6-anhydrous-N-Acetylmuramate -> 1,6-anhydrous-N-Acetylmuramyl-tripeptide + H2O | c 4 | - | HLX46_RS03940 or HLX46_RS12725 or (HLX46_RS03355 and HLX46_RS02960) or HLX46_RS00560 | -
anhydrous-N-Acetylmuramyl-tripeptide amidase_c | 1,6-anhydrous-N-Acetylmuramyl-tripeptide + H2O -> L-alanine-D-glutamate-meso-2,6-diaminoheptanedioate + 1,6-anhydrous-N-Acetylmuramate | c 4 | - | HLX46_RS05530 | -
anhydrous-N-Acetylmuramyl-tetrapeptide amidase_c | L-alanine-D-glutamate-meso-2,6-diaminoheptanedioate-D-alanine + 1,6-anhydrous-N-Acetylmuramate -> 1,6-anhydrous-N-Acetylmuramyl-tetrapeptide + H2O | c 4 | - | HLX46_RS11005 | -
anhydrous-N-Acetylmuramyl-tetrapeptide amidase_c | 1,6-anhydrous-N-Acetylmuramyl-tetrapeptide + H2O -> L-alanine-D-glutamate-meso-2,6-diaminoheptanedioate-D-alanine + 1,6-anhydrous-N-Acetylmuramate | c 4 | - | HLX46_RS02360 | -
ATP:IDP phosphotransferase_c | IDP + ATP -> ITP + ADP | c 4 | - | - | -
ATP:IDP phosphotransferase_c | ITP + ADP -> IDP + ATP | c 4 | - | HLX46_RS05530 | -
(S)-3-Hydroxyisobutyryl-CoA hydro-lyase_c | Methacrylyl-CoA + H2O -> (S)-3-Hydroxyisobutyryl-CoA | c 4 | - | HLX46_RS04425 | -
(S)-3-Hydroxyisobutyryl-CoA hydro-lyase_c | (S)-3-Hydroxyisobutyryl-CoA -> Methacrylyl-CoA + H2O | c 4 | - | HLX46_RS04420 | -
(2S,3S)-3-Hydroxy-2-methylbutanoyl-CoA hydro-liase_c | 2-methyl-3-hydroxy-butyryl-CoA -> Tiglyl-CoA + H2O | c 4 | - | HLX46_RS03090 | -
(2S,3S)-3-Hydroxy-2-methylbutanoyl-CoA hydro-liase_c | Tiglyl-CoA + H2O -> 2-methyl-3-hydroxy-butyryl-CoA | c 4 | - | HLX46_RS03850 and HLX46_RS00910 | -
sirohydrochlorin cobalt-lyase_c | Sirohydrochlorin + Co2+ -> 2 H+ + Cobalt-precorrin 2 | c 4 | - | HLX46_RS06920 | -
sirohydrochlorin cobalt-lyase_c | 2 H+ + Cobalt-precorrin 2 -> Sirohydrochlorin + Co2+ | c 4 | - | HLX46_RS09185 | -
(S)-Hydroxyoctanoyl-CoA hydro-lyase_c | (S)-Hydroxyoctanoyl-CoA -> (2E)-Octenoyl-CoA + H2O | c 4 | - | HLX46_RS10190 | -
(S)-Hydroxyoctanoyl-CoA hydro-lyase_c | (2E)-Octenoyl-CoA + H2O -> (S)-Hydroxyoctanoyl-CoA | c 4 | - | HLX46_RS08640 | -
4,5-Dihydro-4-oxo-5-imidazolepropanoate hydro-lyase_c | H+ + 4-Imidazolone-5-propanoate -> Urocanate + H2O | c 4 | - | HLX46_RS09360 | -
4,5-Dihydro-4-oxo-5-imidazolepropanoate hydro-lyase_c | Urocanate + H2O -> H+ + 4-Imidazolone-5-propanoate | c 4 | - | HLX46_RS07320 and HLX46_RS06130 | -
Hg:NADP+ oxidoreductase_c | Hg + NADP -> H+ + Hg2+ + NADPH | c 4 | - | HLX46_RS00565 | -
Hg:NADP+ oxidoreductase_c | H+ + Hg2+ + NADPH -> Hg + NADP | c 4 | - | HLX46_RS03445 | -
L-Arabitol:NADP+ 1-oxidoreductase_c | NADP + L-Lyxitol -> H+ + L-Arabinose + NADPH | c 4 | - | HLX46_RS00065 | -
L-Arabitol:NADP+ 1-oxidoreductase_c | H+ + L-Arabinose + NADPH -> NADP + L-Lyxitol | c 4 | - | HLX46_RS04660 and HLX46_RS02095 | -
murein D,D-endopeptidase (murein4px4px4p) (periplasm)_c | H2O + three disacharide linked murein units (tetrapeptide crosslinked tetrapeptide (A2pm->D-ala) & tetrapeptide corsslinked tetrapeptide (A2pm->D-ala)) (middle of chain) -> three disacharide linked murein units (tetrapeptide crosslinked tetrapeptide (A2pm->D-ala), one uncrosslinked tetrapaptide) (middle of chain) | c 4 | - | HLX46_RS00945 | -
murein D,D-endopeptidase (murein4px4px4p) (periplasm)_c | three disacharide linked murein units (tetrapeptide crosslinked tetrapeptide (A2pm->D-ala), one uncrosslinked tetrapaptide) (middle of chain) -> H2O + three disacharide linked murein units (tetrapeptide crosslinked tetrapeptide (A2pm->D-ala) & tetrapeptide corsslinked tetrapeptide (A2pm->D-ala)) (middle of chain) | c 4 | - | HLX46_RS12260 | -
(S)-3-Hydroxytetradecanoyl-CoA hydro-lyase_c | (S)-3-Hydroxytetradecanoyl-CoA -> (2E)-Tetradecenoyl-CoA + H2O | c 4 | - | HLX46_RS07315 | -
(S)-3-Hydroxytetradecanoyl-CoA hydro-lyase_c | (2E)-Tetradecenoyl-CoA + H2O -> (S)-3-Hydroxytetradecanoyl-CoA | c 4 | - | HLX46_RS04730 | -
2'-Deoxyinosine-5'-triphosphate pyrophosphohydrolase_c | dITP + H2O -> 2 H+ + PPi + dIMP | c 4 | - | HLX46_RS10320 | -
ATP:dIDP phosphotransferase_c | dIDP + ATP -> ADP + dITP | c 4 | - | (HLX46_RS01175 and HLX46_RS11440 and HLX46_RS01235) or (HLX46_RS01175 and HLX46_RS11440 and HLX46_RS01235) | -
ATP:dIDP phosphotransferase_c | ADP + dITP -> dIDP + ATP | c 4 | - | HLX46_RS05820 and HLX46_RS10830 | -
Propane-1,3-diol:NAD+ 1-oxidoreductase_c | H+ + NADH + Propanal -> Optal + NAD | c 4 | - | (HLX46_RS11535 and HLX46_RS05315 and HLX46_RS13235) or HLX46_RS09960 | -
Propane-1,3-diol:NAD+ 1-oxidoreductase_c | Optal + NAD -> H+ + NADH + Propanal | c 4 | - | - | -
GTP:D-glycero-alpha-D-manno-heptose 1-phosphate guanylyltransferase_c | GTP + D-glycero-alpha-D-manno-Heptose 1-phosphate -> PPi + GDP-D-glycero-alpha-D-manno-heptose | c 4 | - | - | -
GTP:D-glycero-alpha-D-manno-heptose 1-phosphate guanylyltransferase_c | PPi + GDP-D-glycero-alpha-D-manno-heptose -> GTP + D-glycero-alpha-D-manno-Heptose 1-phosphate | c 4 | - | - | -
adenylyl-molybdopterin:molybdate molybdate transferase (AMP-forming)_c | H+ + Adenylated molybdopterin + Molybdate -> Molybdoenzyme molybdenum cofactor + AMP + H2O | c 4 | - | - | -
MobA_c | GTP + Molybdoenzyme molybdenum cofactor -> PPi + MGD | c 4 | - | - | -
MobA_c | PPi + MGD -> GTP + Molybdoenzyme molybdenum cofactor | c 4 | - | - | -
rxn41683_c | H+ + Molybdoenzyme molybdenum cofactor + Molybdopterin -> bis(molybdenum cofactor) + H2O | c 4 | - | - | -
rxn44539_c | bis(molybdenum cofactor) + 2 GTP -> 2 PPi + Mo(Dtpp-mGDP)2 | c 4 | - | - | -
rxn44539_c | 2 PPi + Mo(Dtpp-mGDP)2 -> bis(molybdenum cofactor) + 2 GTP | c 4 | - | - | -
rxn41683_c | bis(molybdenum cofactor) + H2O -> H+ + Molybdoenzyme molybdenum cofactor + Molybdopterin | c 4 | - | - | -
ATP:molybdopterin adenylyltransferase_c | Molybdopterin + ATP -> PPi + Adenylated molybdopterin | c 4 | - | - | -
ATP:molybdopterin adenylyltransferase_c | PPi + Adenylated molybdopterin -> Molybdopterin + ATP | c 4 | - | - | -
alpha-D-glucosyl-3-phospho-D-glycerate phosphohydrolase_c | 2-O-(alpha-D-Glucopyranosyl)-3-phospho-D-glycerate + H2O -> 2-O-(alpha-D-Glucopyranosyl)-D-glycerate + Phosphate | c 4 | - | - | -
alpha-D-glucosyl-3-phospho-D-glycerate phosphohydrolase_c | 2-O-(alpha-D-Glucopyranosyl)-D-glycerate + Phosphate -> 2-O-(alpha-D-Glucopyranosyl)-3-phospho-D-glycerate + H2O | c 4 | - | - | -
enterochelin synthase_c | 3 (2,3-Dihydroxybenzoyl)adenylate + 3 (L-Seryl)adenylate -> 9 H+ + 6 AMP + Enterobactin | c 4 | - | HLX46_RS10315 | -
enterochelin synthase_c | 9 H+ + 6 AMP + Enterobactin -> 3 (2,3-Dihydroxybenzoyl)adenylate + 3 (L-Seryl)adenylate | c 4 | - | - | -
Fe2+:NAD+ oxidoreductase_c | H+ + 2 Fe2+ + NAD -> NADH + 2 fe3 | c 4 | - | HLX46_RS05225 | -
Fe2+:NAD+ oxidoreductase_c | NADH + 2 fe3 -> H+ + 2 Fe2+ + NAD | c 4 | - | - | -
MNXR145901_c14_r | MNXM733031 + MNXM732166 -> MNXM1 + MNXM1104823 + MNXM732761 | cytosol_14 | - | HLV39_RS13930 and HLV39_RS01090 and HLV39_RS12500 and HLV39_RS06605 and HLV39_RS00495 | -
MNXR97411_c14_r | MNXM7216 -> MNXM552 + MNXM435 | cytosol_14 | - | HLV39_RS04045 and HLV39_RS08755 | -
MNXR153444_c14 | MNXM649 -> MNXM23 + MNXM739946 | cytosol_14 | - | HLV39_RS09040 | -
MNXR97898_c14 | MNXM734080 -> H2O + MNXM649 | cytosol_14 | - | HLV39_RS14360 | -
MNXR102033_c14 | H2O + MNXM266 -> MNXM9 + MNXM704 | cytosol_14 | - | HLV39_RS14040 | -
MNXR134874_c14 | MNXM9682 -> H2O + MNXM8015 | cytosol_14 | - | (HLV39_RS09560 and HLV39_RS09985 and HLV39_RS04230 and HLV39_RS05650 and HLV39_RS10110 and HLV39_RS11605 and HLV39_RS09930 and HLV39_RS10090 and HLV39_RS12785) or HLV39_RS12770 | -
MNXR134874_c14_r | H2O + MNXM8015 -> MNXM9682 | cytosol_14 | - | HLV39_RS06970 | -
MNXR134866_c14 | MNXM10446 -> H2O + MNXM8220 | cytosol_14 | - | HLV39_RS15720 | -
MNXR134866_c14_r | H2O + MNXM8220 -> MNXM10446 | cytosol_14 | - | HLV39_RS00890 | -
MNXR134883_c14 | MNXM10326 -> H2O + MNXM8176 | cytosol_14 | - | - | -
MNXR134883_c14_r | H2O + MNXM8176 -> MNXM10326 | cytosol_14 | - | HLV39_RS05730 | -
MNXR134887_c14 | MNXM10422 -> H2O + MNXM8210 | cytosol_14 | - | HLV39_RS00890 | -
MNXR134887_c14_r | H2O + MNXM8210 -> MNXM10422 | cytosol_14 | - | HLV39_RS10380 | -
MNXR134895_c14 | MNXM9670 -> H2O + MNXM8011 | cytosol_14 | - | HLV39_RS05575 | -
MNXR134895_c14_r | H2O + MNXM8011 -> MNXM9670 | cytosol_14 | - | HLV39_RS11975 or HLV39_RS05730 | -
MNXR134862_c14 | MNXM10368 -> H2O + MNXM8197 | cytosol_14 | - | HLV39_RS14360 | -
MNXR134862_c14_r | H2O + MNXM8197 -> MNXM10368 | cytosol_14 | - | HLV39_RS11965 | -
MNXR99850_c14 | MNXM405 -> MNXM1453 | cytosol_14 | - | HLV39_RS06970 | -
MNXR99850_c14_r | MNXM1453 -> MNXM405 | cytosol_14 | - | HLV39_RS07285 | -
MNXR94878_c14 | MNXM5389 -> H2O + MNXM5959 | cytosol_14 | - | HLV39_RS01785 | -
MNXR94878_c14_r | H2O + MNXM5959 -> MNXM5389 | cytosol_14 | - | HLV39_RS14360 | -
MNXR191116_c14 | H2O + MNXM731697 -> MNXM9 + MNXM1107955 | cytosol_14 | - | HLV39_RS05025 | -
MNXR94884_c14 | MNXM6557 -> H2O + MNXM5958 | cytosol_14 | - | HLV39_RS05585 | -
MNXR94884_c14_r | H2O + MNXM5958 -> MNXM6557 | cytosol_14 | - | HLV39_RS05435 | -
MNXR134878_c14 | MNXM9698 -> H2O + MNXM8024 | cytosol_14 | - | HLV39_RS03035 | -
MNXR134878_c14_r | H2O + MNXM8024 -> MNXM9698 | cytosol_14 | - | HLV39_RS11875 | -
MNXR134903_c14 | MNXM9706 -> H2O + MNXM8027 | cytosol_14 | - | HLV39_RS05435 | -
MNXR134903_c14_r | H2O + MNXM8027 -> MNXM9706 | cytosol_14 | - | HLV39_RS04045 and HLV39_RS08755 | -
MNXR94882_c14 | MNXM6556 -> H2O + MNXM5961 | cytosol_14 | - | HLV39_RS03055 | -
MNXR94882_c14_r | H2O + MNXM5961 -> MNXM6556 | cytosol_14 | - | HLV39_RS04345 | -
MNXR192675_c14 | H2O + MNXM63489 -> MNXM1107672 + MNXM3060 | cytosol_14 | - | HLV39_RS14435 and HLV39_RS14465 | -
MNXR192675_c14_r | MNXM1107672 + MNXM3060 -> H2O + MNXM63489 | cytosol_14 | - | HLV39_RS06970 | -
MNXR152962_c14_r | MNXM90585 + MNXM1107672 -> H2O + MNXM734073 | cytosol_14 | - | HLV39_RS07775 | -
MNXR152962_c14 | H2O + MNXM734073 -> MNXM90585 + MNXM1107672 | cytosol_14 | - | HLV39_RS06970 | -
MNXR152964_c14_r | MNXM59271 + MNXM90585 -> H2O + MNXM737949 | cytosol_14 | - | HLV39_RS13915 and HLV39_RS13200 | -
MNXR152964_c14 | H2O + MNXM737949 -> MNXM59271 + MNXM90585 | cytosol_14 | - | HLV39_RS13930 and HLV39_RS01090 and HLV39_RS06605 and HLV39_RS12500 and HLV39_RS00495 | -
MNXR95645_c14 | MNXM728322 -> MNXM737371 | cytosol_14 | - | HLV39_RS04235 and HLV39_RS09835 and HLV39_RS12110 and HLV39_RS09980 and HLV39_RS03725 and HLV39_RS11610 and HLV39_RS10195 and HLV39_RS10095 and HLV39_RS13965 | -
MNXR95645_c14_r | MNXM737371 -> MNXM728322 | cytosol_14 | - | HLV39_RS13170 | -
MNXR134899_c14 | MNXM9694 -> H2O + MNXM8019 | cytosol_14 | - | HLV39_RS13840 | -
MNXR134899_c14_r | H2O + MNXM8019 -> MNXM9694 | cytosol_14 | - | HLV39_RS05290 | -
MNXR152631_c14 | MNXM735183 -> H2O + MNXM728720 | cytosol_14 | - | HLV39_RS10060 and HLV39_RS10055 and HLV39_RS09880 and HLV39_RS06845 and HLV39_RS10190 and HLV39_RS04510 and HLV39_RS09830 and HLV39_RS12825 and HLV39_RS10170 and HLV39_RS02910 | -
MNXR152631_c14_r | H2O + MNXM728720 -> MNXM735183 | cytosol_14 | - | HLV39_RS06970 | -
MNXR134870_c14 | MNXM9653 -> H2O + MNXM8004 | cytosol_14 | - | HLV39_RS08605 | -
MNXR134870_c14_r | H2O + MNXM8004 -> MNXM9653 | cytosol_14 | - | HLV39_RS08200 | -
MNXR134891_c14 | MNXM10474 -> H2O + MNXM8226 | cytosol_14 | - | HLV39_RS14215 | -
MNXR134891_c14_r | H2O + MNXM8226 -> MNXM10474 | cytosol_14 | - | HLV39_RS09055 | -
MNXR146121_c14 | H2O + MNXM728134 -> 2 MNXM1 + MNXM11 + MNXM729422 | cytosol_14 | - | HLV39_RS06970 | -
MNXR104802_c14 | MNXM31340 -> H2O + MNXM730235 | cytosol_14 | - | HLV39_RS05480 and HLV39_RS04955 and HLV39_RS10140 | -
MNXR104802_c14_r | H2O + MNXM730235 -> MNXM31340 | cytosol_14 | - | HLV39_RS15715 | -
MNXR134858_c14 | MNXM10217 -> H2O + MNXM8149 | cytosol_14 | - | HLV39_RS09740 | -
MNXR134858_c14_r | H2O + MNXM8149 -> MNXM10217 | cytosol_14 | - | HLV39_RS15580 and HLV39_RS14310 | -
MNXR152203_c14 | H2O + MNXM730139 -> MNXM87122 | cytosol_14 | - | (HLV39_RS09860 and HLV39_RS11765 and HLV39_RS05875) or (HLV39_RS15405 and HLV39_RS00430 and HLV39_RS00410) | -
MNXR152203_c14_r | MNXM87122 -> H2O + MNXM730139 | cytosol_14 | - | HLV39_RS11975 or HLV39_RS05730 | -
MNXR94880_c14 | MNXM5390 -> H2O + MNXM5960 | cytosol_14 | - | HLV39_RS03080 and HLV39_RS03085 | -
MNXR94880_c14_r | H2O + MNXM5960 -> MNXM5390 | cytosol_14 | - | HLV39_RS05655 or HLV39_RS13115 | -
MNXR145703_c14 | MNXM1105857 -> MNXM1106057 | cytosol_14 | - | HLV39_RS15720 | -
MNXR145703_c14_r | MNXM1106057 -> MNXM1105857 | cytosol_14 | - | HLV39_RS13070 | -
MNXR173273_c14 | MNXM734080 -> H2O + MNXM90136 | cytosol_14 | - | - | -
MNXR180496_c7 | 2 MNXM58 -> MNXM735438 + 2 MNXM726339 | cytosol_7 | - | HLX49_RS08380 | -
MNXR145901_c7_r | MNXM733031 + MNXM732166 -> MNXM1 + MNXM1104823 + MNXM732761 | cytosol_7 | - | HLX49_RS16545 | -
MNXR151623_c7 | H2O + MNXM726149 -> MNXM1 + MNXM727276 + MNXM1105919 | cytosol_7 | - | HLX49_RS12120 | -
MNXR134883_c7 | MNXM10326 -> H2O + MNXM8176 | cytosol_7 | - | HLX49_RS12500 and HLX49_RS01005 and HLX49_RS04450 and HLX49_RS07475 and HLX49_RS15195 and HLX49_RS04360 and HLX49_RS00980 | -
MNXR134883_c7_r | H2O + MNXM8176 -> MNXM10326 | cytosol_7 | - | HLX49_RS16445 | -
MNXR100658_c7 | H2O + 4 MNXM554 -> 4 MNXM729302 + MNXM547 | cytosol_7 | - | HLX49_RS02090 or HLX49_RS04100 | -
MNXR134887_c7 | MNXM10422 -> H2O + MNXM8210 | cytosol_7 | - | HLX49_RS05290 | -
MNXR134887_c7_r | H2O + MNXM8210 -> MNXM10422 | cytosol_7 | - | HLX49_RS16445 | -
MNXR143524_c7 | MNXM1107851 + MNXM90093 -> MNXM722989 + MNXM3704 | cytosol_7 | - | HLX49_RS14195 and HLX49_RS14200 and HLX49_RS12280 | -
MNXR143524_c7_r | MNXM722989 + MNXM3704 -> MNXM1107851 + MNXM90093 | cytosol_7 | - | HLX49_RS16335 | -
MNXR149249_c7 | MNXM90093 + MNXM1233 -> MNXM3704 + MNXM731248 | cytosol_7 | - | HLX49_RS16845 | -
MNXR149249_c7_r | MNXM3704 + MNXM731248 -> MNXM90093 + MNXM1233 | cytosol_7 | - | (HLX49_RS10540 and HLX49_RS00945) or HLX49_RS10020 | -
MNXR103095_c7 | 2 MNXM405 -> 2 H2O + MNXM1 + MNXM554 | cytosol_7 | - | HLX49_RS14150 | -
MNXR134895_c7 | MNXM9670 -> H2O + MNXM8011 | cytosol_7 | - | HLX49_RS04505 | -
MNXR134895_c7_r | H2O + MNXM8011 -> MNXM9670 | cytosol_7 | - | HLX49_RS07085 | -
MNXR151152_c7 | MNXM727084 -> MNXM730306 | cytosol_7 | - | HLX49_RS00835 | -
MNXR151152_c7_r | MNXM730306 -> MNXM727084 | cytosol_7 | - | HLX49_RS06020 | -
MNXR99850_c7 | MNXM405 -> MNXM1453 | cytosol_7 | - | HLX49_RS03655 and HLX49_RS13660 | -
MNXR99850_c7_r | MNXM1453 -> MNXM405 | cytosol_7 | - | HLX49_RS06440 | -
MNXR94878_c7 | MNXM5389 -> H2O + MNXM5959 | cytosol_7 | - | HLX49_RS11210 | -
MNXR94878_c7_r | H2O + MNXM5959 -> MNXM5389 | cytosol_7 | - | HLX49_RS00240 and HLX49_RS02625 | -
MNXR134878_c7 | MNXM9698 -> H2O + MNXM8024 | cytosol_7 | - | HLX49_RS14615 | -
MNXR134878_c7_r | H2O + MNXM8024 -> MNXM9698 | cytosol_7 | - | HLX49_RS01120 | -
MNXR134903_c7 | MNXM9706 -> H2O + MNXM8027 | cytosol_7 | - | HLX49_RS01060 | -
MNXR134903_c7_r | H2O + MNXM8027 -> MNXM9706 | cytosol_7 | - | HLX49_RS00210 | -
MNXR189210_c7 | MNXM2337 -> MNXM1102166 | cytosol_7 | - | HLX49_RS00460 | -
MNXR189210_c7_r | MNXM1102166 -> MNXM2337 | cytosol_7 | - | HLX49_RS03655 and HLX49_RS13660 | -
MNXR192675_c7 | H2O + MNXM63489 -> MNXM1107672 + MNXM3060 | cytosol_7 | - | HLX49_RS02180 | -
MNXR192675_c7_r | MNXM1107672 + MNXM3060 -> H2O + MNXM63489 | cytosol_7 | - | HLX49_RS07085 | -
MNXR152962_c7_r | MNXM90585 + MNXM1107672 -> H2O + MNXM734073 | cytosol_7 | - | HLX49_RS07085 | -
MNXR152962_c7 | H2O + MNXM734073 -> MNXM90585 + MNXM1107672 | cytosol_7 | - | HLX49_RS00960 | -
MNXR152964_c7_r | MNXM90585 + MNXM59271 -> H2O + MNXM737949 | cytosol_7 | - | HLX49_RS11605 | -
MNXR152964_c7 | H2O + MNXM737949 -> MNXM90585 + MNXM59271 | cytosol_7 | - | HLX49_RS14665 or HLX49_RS14660 or HLX49_RS14675 or HLX49_RS14670 | -
MNXR101977_c7 | H2O + MNXM216 -> MNXM729302 + MNXM274 | cytosol_7 | - | HLX49_RS11360 | -
MNXR95645_c7 | MNXM728322 -> MNXM737371 | cytosol_7 | - | HLX49_RS12500 and HLX49_RS01005 and HLX49_RS04450 and HLX49_RS07475 and HLX49_RS15195 and HLX49_RS04360 and HLX49_RS00980 | -
MNXR95645_c7_r | MNXM737371 -> MNXM728322 | cytosol_7 | - | HLX49_RS12715 and HLX49_RS04415 | -
MNXR151688_c7 | H2O + MNXM1104781 -> MNXM726149 | cytosol_7 | - | HLX49_RS00580 and HLX49_RS03045 and HLX49_RS10375 | -
MNXR151688_c7_r | MNXM726149 -> H2O + MNXM1104781 | cytosol_7 | - | HLX49_RS02085 and HLX49_RS06545 and HLX49_RS09270 and HLX49_RS10965 | -
MNXR152631_c7 | MNXM735183 -> H2O + MNXM728720 | cytosol_7 | - | HLX49_RS15415 | -
MNXR152631_c7_r | H2O + MNXM728720 -> MNXM735183 | cytosol_7 | - | HLX49_RS12695 | -
MNXR134870_c7 | MNXM9653 -> H2O + MNXM8004 | cytosol_7 | - | HLX49_RS11755 | -
MNXR134870_c7_r | H2O + MNXM8004 -> MNXM9653 | cytosol_7 | - | HLX49_RS14680 and HLX49_RS10025 | -
MNXR146121_c7 | H2O + MNXM728134 -> 2 MNXM1 + MNXM11 + MNXM729422 | cytosol_7 | - | HLX49_RS09620 | -
MNXR134858_c7 | MNXM10217 -> H2O + MNXM8149 | cytosol_7 | - | HLX49_RS11535 | -
MNXR134858_c7_r | H2O + MNXM8149 -> MNXM10217 | cytosol_7 | - | HLX49_RS07190 or HLX49_RS11715 | -
MNXR102036_c7 | H2O + MNXM432 -> MNXM9 + MNXM625 | cytosol_7 | - | HLX49_RS01060 | -
MNXR152203_c7 | H2O + MNXM730139 -> MNXM87122 | cytosol_7 | - | HLX49_RS15450 | -
MNXR152203_c7_r | MNXM87122 -> H2O + MNXM730139 | cytosol_7 | - | HLX49_RS02455 | -
MNXR94880_c7 | MNXM5390 -> H2O + MNXM5960 | cytosol_7 | - | HLX49_RS03790 | -
MNXR94880_c7_r | H2O + MNXM5960 -> MNXM5390 | cytosol_7 | - | HLX49_RS14020 | -
MNXR184496_c7 | 2 MNXM3 + MNXM728243 + 2 MNXM746334 -> 3 MNXM1 + 2 MNXM332 + 2 MNXM1103715 + MNXM729102 | cytosol_7 | - | - | -
MNXR113550_c7 | MNXM3 + MNXM19346 -> MNXM168 + MNXM13284 | cytosol_7 | - | - | -
MNXR113551_c7 | H2O + MNXM13284 -> 2 MNXM1 + MNXM11 + MNXM13283 | cytosol_7 | - | - | -
MNXR151239_c7_r | MNXM3 + MNXM731177 -> MNXM1 + MNXM40333 + MNXM732594 | cytosol_7 | - | HLX49_RS06290 and HLX49_RS06295 and HLX49_RS16120 and HLX49_RS03310 | -
MNXR145901_c3_r | MNXM733031 + MNXM732166 -> MNXM1 + MNXM1104823 + MNXM732761 | cytosol_3 | - | HLX45_07255 | -
MNXR134874_c3 | MNXM9682 -> H2O + MNXM8015 | cytosol_3 | - | HLX45_09185 | -
MNXR134874_c3_r | H2O + MNXM8015 -> MNXM9682 | cytosol_3 | - | HLX45_12910 | -
MNXR100658_c3 | H2O + 4 MNXM554 -> 4 MNXM729302 + MNXM547 | cytosol_3 | - | HLX45_14455 | -
MNXR134887_c3 | MNXM10422 -> H2O + MNXM8210 | cytosol_3 | - | HLX45_13705 | -
MNXR134887_c3_r | H2O + MNXM8210 -> MNXM10422 | cytosol_3 | - | HLX45_10705 | -
MNXR143524_c3 | MNXM1107851 + MNXM90093 -> MNXM722989 + MNXM3704 | cytosol_3 | - | HLX45_02925 or HLX45_08620 | -
MNXR143524_c3_r | MNXM722989 + MNXM3704 -> MNXM1107851 + MNXM90093 | cytosol_3 | - | HLX45_06060 | -
MNXR149249_c3 | MNXM90093 + MNXM1233 -> MNXM3704 + MNXM731248 | cytosol_3 | - | HLX45_11755 and HLX45_06710 and HLX45_06690 and HLX45_09635 and HLX45_01430 and HLX45_08855 | -
MNXR149249_c3_r | MNXM3704 + MNXM731248 -> MNXM90093 + MNXM1233 | cytosol_3 | - | HLX45_02810 | -
MNXR103095_c3 | 2 MNXM405 -> 2 H2O + MNXM1 + MNXM554 | cytosol_3 | - | HLX45_11370 and HLX45_05900 | -
MNXR134862_c3 | MNXM10368 -> H2O + MNXM8197 | cytosol_3 | - | HLX45_03595 | -
MNXR134862_c3_r | H2O + MNXM8197 -> MNXM10368 | cytosol_3 | - | HLX45_14705 and HLX45_12265 and HLX45_01240 | -
MNXR99850_c3 | MNXM405 -> MNXM1453 | cytosol_3 | - | HLX45_09105 | -
MNXR99850_c3_r | MNXM1453 -> MNXM405 | cytosol_3 | - | HLX45_15790 | -
MNXR148506_c3 | H2O + MNXM726235 -> MNXM1 + MNXM740696 + MNXM402 | cytosol_3 | - | HLX45_14640 and HLX45_06600 | -
MNXR94884_c3 | MNXM6557 -> H2O + MNXM5958 | cytosol_3 | - | - | -
MNXR94884_c3_r | H2O + MNXM5958 -> MNXM6557 | cytosol_3 | - | HLX45_03635 | -
MNXR192675_c3 | H2O + MNXM63489 -> MNXM1107672 + MNXM3060 | cytosol_3 | - | HLX45_02810 | -
MNXR192675_c3_r | MNXM1107672 + MNXM3060 -> H2O + MNXM63489 | cytosol_3 | - | HLX45_03510 | -
MNXR152962_c3_r | MNXM1107672 + MNXM90585 -> H2O + MNXM734073 | cytosol_3 | - | - | -
MNXR152962_c3 | H2O + MNXM734073 -> MNXM1107672 + MNXM90585 | cytosol_3 | - | HLX45_02420 | -
MNXR152964_c3_r | MNXM90585 + MNXM59271 -> H2O + MNXM737949 | cytosol_3 | - | HLX45_09935 and HLX45_00870 and HLX45_12670 and HLX45_12385 and HLX45_00925 | -
MNXR152964_c3 | H2O + MNXM737949 -> MNXM90585 + MNXM59271 | cytosol_3 | - | HLX45_12130 and HLX45_12665 | -
MNXR95645_c3 | MNXM728322 -> MNXM737371 | cytosol_3 | - | HLX45_14455 | -
MNXR95645_c3_r | MNXM737371 -> MNXM728322 | cytosol_3 | - | HLX45_09215 | -
MNXR134899_c3 | MNXM9694 -> H2O + MNXM8019 | cytosol_3 | - | HLX45_02610 | -
MNXR134899_c3_r | H2O + MNXM8019 -> MNXM9694 | cytosol_3 | - | HLX45_03155 | -
MNXR152631_c3 | MNXM735183 -> H2O + MNXM728720 | cytosol_3 | - | HLX45_12430 | -
MNXR152631_c3_r | H2O + MNXM728720 -> MNXM735183 | cytosol_3 | - | HLX45_08530 | -
MNXR134891_c3 | MNXM10474 -> H2O + MNXM8226 | cytosol_3 | - | HLX45_10700 | -
MNXR134891_c3_r | H2O + MNXM8226 -> MNXM10474 | cytosol_3 | - | HLX45_00865 | -
MNXR146121_c3 | H2O + MNXM728134 -> 2 MNXM1 + MNXM11 + MNXM729422 | cytosol_3 | - | HLX45_09615 | -
MNXR150155_c3 | H2O + MNXM728618 -> MNXM1 + MNXM740696 + MNXM1043 | cytosol_3 | - | HLX45_12130 and HLX45_12665 | -
MNXR152203_c3 | H2O + MNXM730139 -> MNXM87122 | cytosol_3 | - | HLX45_03255 | -
MNXR152203_c3_r | MNXM87122 -> H2O + MNXM730139 | cytosol_3 | - | HLX45_09620 | -
MNXR146305_c3 | MNXM733623 -> MNXM731755 | cytosol_3 | - | HLX45_07625 | -
MNXR146305_c3_r | MNXM731755 -> MNXM733623 | cytosol_3 | - | HLX45_00865 or (HLX45_12130 and HLX45_12665) | -
MNXR116248_c3_r | MNXM731755 -> MNXM5074 | cytosol_3 | - | - | -
MNXR116248_c3 | MNXM5074 -> MNXM731755 | cytosol_3 | - | - | -
MNXR173299_c3_r | MNXM731755 -> MNXM3536 | cytosol_3 | - | - | -
MNXR173299_c3 | MNXM3536 -> MNXM731755 | cytosol_3 | - | - | -
MNXR144688_c3 | MNXM739669 + MNXM5258 -> MNXM1137674 + MNXM7630 | cytosol_3 | - | HLX45_02450 | -
MNXR195399_c3 | H2O + MNXM1137674 -> 2 MNXM1 + MNXM9 + MNXM733032 | cytosol_3 | - | HLX45_15135 | -
MNXR144688_c3_r | MNXM1137674 + MNXM7630 -> MNXM739669 + MNXM5258 | cytosol_3 | - | HLX45_08310 | -
MNXR94880_c3 | MNXM5390 -> H2O + MNXM5960 | cytosol_3 | - | HLX45_03705 | -
MNXR94880_c3_r | H2O + MNXM5960 -> MNXM5390 | cytosol_3 | - | HLX45_01775 | -
MNXR151709_c3 | MNXM727819 -> MNXM4641 | cytosol_3 | - | HLX45_05280 | -
MNXR151709_c3_r | MNXM4641 -> MNXM727819 | cytosol_3 | - | HLX45_01890 | -
MNXR145901_c10_r | MNXM732166 + MNXM733031 -> MNXM1 + MNXM1104823 + MNXM732761 | cytosol_10 | - | HLX51_04525 | -
MNXR191975_c10 | MNXM1105858 -> MNXM1107898 | cytosol_10 | - | HLX51_10110 or (HLX51_06545 and HLX51_04650) | -
MNXR151623_c10 | H2O + MNXM726149 -> MNXM1 + MNXM727276 + MNXM1105919 | cytosol_10 | - | HLX51_10680 | -
MNXR102033_c10 | H2O + MNXM266 -> MNXM9 + MNXM704 | cytosol_10 | - | HLX51_02365 | -
MNXR100658_c10 | H2O + 4 MNXM554 -> 4 MNXM729302 + MNXM547 | cytosol_10 | - | (HLX51_03385 and HLX51_01135 and HLX51_08370 and HLX51_03995 and HLX51_08995 and HLX51_10030 and HLX51_05920 and HLX51_02470 and HLX51_11335 and HLX51_05910) or HLX51_01095 | -
MNXR105139_c10 | MNXM547 -> H2O + MNXM414 | cytosol_10 | - | HLX51_00250 | -
MNXR105139_c10_r | H2O + MNXM414 -> MNXM547 | cytosol_10 | - | HLX51_13970 | -
MNXR195408_c10 | H2O + MNXM1137717 -> MNXM9 + MNXM1105941 | cytosol_10 | - | HLX51_12570 | -
MNXR145799_c10 | H2O + MNXM736654 -> MNXM9 + MNXM647 | cytosol_10 | - | HLX51_07395 and HLX51_04075 | -
MNXR103095_c10 | 2 MNXM405 -> MNXM1 + 2 H2O + MNXM554 | cytosol_10 | - | HLX51_06340 | -
MNXR195411_c10 | MNXM1137717 -> MNXM1105858 | cytosol_10 | - | HLX51_12280 | -
MNXR195410_c10 | MNXM1105858 -> MNXM1137716 | cytosol_10 | - | HLX51_11205 or HLX51_11210 | -
MNXR195409_c10 | H2O + MNXM1137716 -> MNXM9 + MNXM1105941 | cytosol_10 | - | HLX51_01045 | -
MNXR195410_c10_r | MNXM1137716 -> MNXM1105858 | cytosol_10 | - | HLX51_05690 | -
MNXR195411_c10_r | MNXM1105858 -> MNXM1137717 | cytosol_10 | - | HLX51_00250 | -
MNXR99850_c10 | MNXM405 -> MNXM1453 | cytosol_10 | - | HLX51_14925 | -
MNXR99850_c10_r | MNXM1453 -> MNXM405 | cytosol_10 | - | HLX51_10175 | -
MNXR152254_c10 | MNXM1104702 -> MNXM1104754 | cytosol_10 | - | HLX51_02700 | -
MNXR152254_c10_r | MNXM1104754 -> MNXM1104702 | cytosol_10 | - | HLX51_12280 | -
MNXR145426_c10 | MNXM736240 -> MNXM1048 | cytosol_10 | - | HLX51_01045 | -
MNXR145426_c10_r | MNXM1048 -> MNXM736240 | cytosol_10 | - | HLX51_06555 | -
MNXR101977_c10 | H2O + MNXM216 -> MNXM729302 + MNXM274 | cytosol_10 | - | HLX51_10120 or HLX51_00100 or HLX51_00095 | -
MNXR95645_c10 | MNXM728322 -> MNXM737371 | cytosol_10 | - | HLX51_12515 | -
MNXR95645_c10_r | MNXM737371 -> MNXM728322 | cytosol_10 | - | HLX51_14235 or (HLX51_14235 and HLX51_14240) or HLX51_14240 | -
MNXR151688_c10 | H2O + MNXM1104781 -> MNXM726149 | cytosol_10 | - | HLX51_00250 | -
MNXR151688_c10_r | MNXM726149 -> H2O + MNXM1104781 | cytosol_10 | - | HLX51_04205 | -
MNXR146121_c10 | H2O + MNXM728134 -> 2 MNXM1 + MNXM11 + MNXM729422 | cytosol_10 | - | HLX51_03115 | -
MNXR152203_c10 | H2O + MNXM730139 -> MNXM87122 | cytosol_10 | - | HLX51_09730 | -
MNXR152203_c10_r | MNXM87122 -> H2O + MNXM730139 | cytosol_10 | - | HLX51_07200 | -
MNXR145901_c8_r | MNXM733031 + MNXM732166 -> MNXM1 + MNXM1104823 + MNXM732761 | cytosol_8 | - | HLX50_04530 | -
MNXR153444_c8 | MNXM649 -> MNXM23 + MNXM739946 | cytosol_8 | - | HLX50_12150 | -
MNXR97898_c8 | MNXM734080 -> H2O + MNXM649 | cytosol_8 | - | HLX50_07260 | -
MNXR102033_c8 | H2O + MNXM266 -> MNXM9 + MNXM704 | cytosol_8 | - | HLX50_04495 | -
MNXR134874_c8 | MNXM9682 -> H2O + MNXM8015 | cytosol_8 | - | HLX50_15860 and HLX50_05805 | -
MNXR134874_c8_r | H2O + MNXM8015 -> MNXM9682 | cytosol_8 | - | HLX50_20050 | -
MNXR134866_c8 | MNXM10446 -> H2O + MNXM8220 | cytosol_8 | - | HLX50_04935 | -
MNXR134866_c8_r | H2O + MNXM8220 -> MNXM10446 | cytosol_8 | - | HLX50_04795 | -
MNXR134883_c8 | MNXM10326 -> H2O + MNXM8176 | cytosol_8 | - | HLX50_04290 | -
MNXR134883_c8_r | H2O + MNXM8176 -> MNXM10326 | cytosol_8 | - | HLX50_22525 | -
MNXR100658_c8 | H2O + 4 MNXM554 -> 4 MNXM729302 + MNXM547 | cytosol_8 | - | HLX50_22880 | -
MNXR134887_c8 | MNXM10422 -> H2O + MNXM8210 | cytosol_8 | - | HLX50_09805 and HLX50_09800 and HLX50_04855 | -
MNXR134887_c8_r | H2O + MNXM8210 -> MNXM10422 | cytosol_8 | - | HLX50_20835 and HLX50_09930 | -
MNXR103095_c8 | 2 MNXM405 -> MNXM1 + 2 H2O + MNXM554 | cytosol_8 | - | HLX50_01610 | -
MNXR134895_c8 | MNXM9670 -> H2O + MNXM8011 | cytosol_8 | - | HLX50_06910 and HLX50_07400 | -
MNXR134895_c8_r | H2O + MNXM8011 -> MNXM9670 | cytosol_8 | - | HLX50_20145 or HLX50_07235 or (HLX50_15100 and HLX50_22625) | -
MNXR134862_c8 | MNXM10368 -> H2O + MNXM8197 | cytosol_8 | - | HLX50_19660 or HLX50_10805 | -
MNXR134862_c8_r | H2O + MNXM8197 -> MNXM10368 | cytosol_8 | - | HLX50_20485 | -
MNXR99850_c8 | MNXM405 -> MNXM1453 | cytosol_8 | - | HLX50_22525 | -
MNXR99850_c8_r | MNXM1453 -> MNXM405 | cytosol_8 | - | HLX50_22460 | -
MNXR94878_c8 | MNXM5389 -> H2O + MNXM5959 | cytosol_8 | - | HLX50_04540 | -
MNXR94878_c8_r | H2O + MNXM5959 -> MNXM5389 | cytosol_8 | - | HLX50_22460 | -
MNXR94884_c8 | MNXM6557 -> H2O + MNXM5958 | cytosol_8 | - | HLX50_20470 | -
MNXR94884_c8_r | H2O + MNXM5958 -> MNXM6557 | cytosol_8 | - | HLX50_17715 | -
MNXR100692_c8 | MNXM392 -> MNXM475 | cytosol_8 | - | HLX50_22145 | -
MNXR100692_c8_r | MNXM475 -> MNXM392 | cytosol_8 | - | HLX50_04180 or (HLX50_04180 and HLX50_04175) or HLX50_04175 | -
MNXR134878_c8 | MNXM9698 -> H2O + MNXM8024 | cytosol_8 | - | HLX50_22460 | -
MNXR134878_c8_r | H2O + MNXM8024 -> MNXM9698 | cytosol_8 | - | HLX50_01115 | -
MNXR134903_c8 | MNXM9706 -> H2O + MNXM8027 | cytosol_8 | - | HLX50_22250 | -
MNXR134903_c8_r | H2O + MNXM8027 -> MNXM9706 | cytosol_8 | - | HLX50_20145 or HLX50_07235 or (HLX50_22625 and HLX50_15100) | -
MNXR94882_c8 | MNXM6556 -> H2O + MNXM5961 | cytosol_8 | - | HLX50_00200 or HLX50_00205 | -
MNXR94882_c8_r | H2O + MNXM5961 -> MNXM6556 | cytosol_8 | - | HLX50_20050 | -
MNXR192675_c8 | H2O + MNXM63489 -> MNXM1107672 + MNXM3060 | cytosol_8 | - | HLX50_20145 or HLX50_07235 or (HLX50_22625 and HLX50_15100) | -
MNXR192675_c8_r | MNXM1107672 + MNXM3060 -> H2O + MNXM63489 | cytosol_8 | - | HLX50_12035 | -
MNXR152962_c8_r | MNXM90585 + MNXM1107672 -> H2O + MNXM734073 | cytosol_8 | - | HLX50_08065 | -
MNXR152962_c8 | H2O + MNXM734073 -> MNXM90585 + MNXM1107672 | cytosol_8 | - | HLX50_01610 | -
MNXR152964_c8_r | MNXM59271 + MNXM90585 -> H2O + MNXM737949 | cytosol_8 | - | HLX50_20130 | -
MNXR152964_c8 | H2O + MNXM737949 -> MNXM59271 + MNXM90585 | cytosol_8 | - | HLX50_23420 | -
MNXR95645_c8 | MNXM728322 -> MNXM737371 | cytosol_8 | - | HLX50_04205 | -
MNXR95645_c8_r | MNXM737371 -> MNXM728322 | cytosol_8 | - | HLX50_14975 | -
MNXR134899_c8 | MNXM9694 -> H2O + MNXM8019 | cytosol_8 | - | HLX50_19370 | -
MNXR134899_c8_r | H2O + MNXM8019 -> MNXM9694 | cytosol_8 | - | HLX50_01160 | -
MNXR152631_c8 | MNXM735183 -> H2O + MNXM728720 | cytosol_8 | - | HLX50_06435 | -
MNXR152631_c8_r | H2O + MNXM728720 -> MNXM735183 | cytosol_8 | - | HLX50_05090 | -
MNXR134870_c8 | MNXM9653 -> H2O + MNXM8004 | cytosol_8 | - | HLX50_19005 | -
MNXR134870_c8_r | H2O + MNXM8004 -> MNXM9653 | cytosol_8 | - | HLX50_07970 or (HLX50_16125 and HLX50_19530 and HLX50_04755) | -
MNXR134891_c8 | MNXM10474 -> H2O + MNXM8226 | cytosol_8 | - | HLX50_22250 | -
MNXR134891_c8_r | H2O + MNXM8226 -> MNXM10474 | cytosol_8 | - | HLX50_12885 and HLX50_15865 | -
MNXR146121_c8 | H2O + MNXM728134 -> MNXM11 + 2 MNXM1 + MNXM729422 | cytosol_8 | - | HLX50_04245 and HLX50_08315 | -
MNXR191986_c8 | MNXM1108543 -> H2O + MNXM1792 | cytosol_8 | - | HLX50_05370 | -
MNXR191986_c8_r | H2O + MNXM1792 -> MNXM1108543 | cytosol_8 | - | HLX50_20085 or HLX50_22525 | -
MNXR104802_c8 | MNXM31340 -> H2O + MNXM730235 | cytosol_8 | - | HLX50_05020 | -
MNXR104802_c8_r | H2O + MNXM730235 -> MNXM31340 | cytosol_8 | - | HLX50_00245 | -
MNXR134858_c8 | MNXM10217 -> H2O + MNXM8149 | cytosol_8 | - | HLX50_20050 | -
MNXR134858_c8_r | H2O + MNXM8149 -> MNXM10217 | cytosol_8 | - | HLX50_19515 | -
MNXR152203_c8 | H2O + MNXM730139 -> MNXM87122 | cytosol_8 | - | HLX50_20050 | -
MNXR152203_c8_r | MNXM87122 -> H2O + MNXM730139 | cytosol_8 | - | HLX50_12860 | -
MNXR94880_c8 | MNXM5390 -> H2O + MNXM5960 | cytosol_8 | - | HLX50_22010 | -
MNXR94880_c8_r | H2O + MNXM5960 -> MNXM5390 | cytosol_8 | - | HLX50_21900 | -
MNXR145837_c8 | MNXM741742 -> H2O + MNXM727019 | cytosol_8 | - | - | -
MNXR173273_c8 | MNXM734080 -> H2O + MNXM90136 | cytosol_8 | - | - | -
MNXR145901_c12_r | MNXM733031 + MNXM732166 -> MNXM1 + MNXM1104823 + MNXM732761 | cytosol_12 | - | HLV32_RS04110 | -
MNXR153444_c12 | MNXM649 -> MNXM739946 + MNXM23 | cytosol_12 | - | HLV32_RS10430 and HLV32_RS03365 and HLV32_RS11080 | -
MNXR145795_c12 | MNXM726805 -> MNXM727276 + MNXM552 | cytosol_12 | - | HLV32_RS05920 and HLV32_RS05925 | -
MNXR134883_c12 | MNXM10326 -> H2O + MNXM8176 | cytosol_12 | - | HLV32_RS08720 | -
MNXR134883_c12_r | H2O + MNXM8176 -> MNXM10326 | cytosol_12 | - | HLV32_RS10925 | -
MNXR97143_c12 | MNXM644 -> MNXM529 | cytosol_12 | - | HLV32_RS11155 | -
MNXR97143_c12_r | MNXM529 -> MNXM644 | cytosol_12 | - | HLV32_RS07125 | -
MNXR104300_c12_r | MNXM644 + MNXM25 -> H2O + MNXM729177 | cytosol_12 | - | - | -
MNXR104300_c12 | H2O + MNXM729177 -> MNXM644 + MNXM25 | cytosol_12 | - | - | -
MNXR134887_c12 | MNXM10422 -> H2O + MNXM8210 | cytosol_12 | - | HLV32_RS00180 | -
MNXR134887_c12_r | H2O + MNXM8210 -> MNXM10422 | cytosol_12 | - | HLV32_RS10925 | -
MNXR134895_c12 | MNXM9670 -> H2O + MNXM8011 | cytosol_12 | - | HLV32_RS00190 or HLV32_RS07545 or HLV32_RS00360 or HLV32_RS07545 | -
MNXR134895_c12_r | H2O + MNXM8011 -> MNXM9670 | cytosol_12 | - | HLV32_RS11155 | -
MNXR94878_c12 | MNXM5389 -> H2O + MNXM5959 | cytosol_12 | - | HLV32_RS00345 | -
MNXR94878_c12_r | H2O + MNXM5959 -> MNXM5389 | cytosol_12 | - | HLV32_RS11670 or HLV32_RS06945 or HLV32_RS06945 or (HLV32_RS05400 and HLV32_RS06955) or (HLV32_RS05405 and HLV32_RS06950) | -
MNXR134878_c12 | MNXM9698 -> H2O + MNXM8024 | cytosol_12 | - | HLV32_RS06980 | -
MNXR134878_c12_r | H2O + MNXM8024 -> MNXM9698 | cytosol_12 | - | (HLV32_RS07025 and HLV32_RS03620 and HLV32_RS02280 and HLV32_RS12115 and HLV32_RS02115 and HLV32_RS09460 and HLV32_RS00385 and HLV32_RS05355) or (HLV32_RS12105 and HLV32_RS11675 and HLV32_RS00400) or HLV32_RS05370 or (HLV32_RS07010 and HLV32_RS00395) or (HLV32_RS07015 and HLV32_RS02290 and HLV32_RS03610 and HLV32_RS05365 and HLV32_RS09470 and HLV32_RS00395) or (HLV32_RS00390 and HLV32_RS02285 and HLV32_RS07020 and HLV32_RS05360 and HLV32_RS12760 and HLV32_RS12110 and HLV32_RS03615 and HLV32_RS09465) | -
MNXR134903_c12 | MNXM9706 -> H2O + MNXM8027 | cytosol_12 | - | (HLV32_RS05735 and HLV32_RS05485) or HLV32_RS00010 | -
MNXR134903_c12_r | H2O + MNXM8027 -> MNXM9706 | cytosol_12 | - | HLV32_RS10925 | -
MNXR192675_c12 | H2O + MNXM63489 -> MNXM1107672 + MNXM3060 | cytosol_12 | - | HLV32_RS08710 or HLV32_RS08705 | -
MNXR192675_c12_r | MNXM1107672 + MNXM3060 -> H2O + MNXM63489 | cytosol_12 | - | HLV32_RS06285 | -
MNXR152962_c12_r | MNXM1107672 + MNXM90585 -> H2O + MNXM734073 | cytosol_12 | - | HLV32_RS01475 and HLV32_RS03740 and HLV32_RS08170 and HLV32_RS05215 and HLV32_RS05835 | -
MNXR152962_c12 | H2O + MNXM734073 -> MNXM1107672 + MNXM90585 | cytosol_12 | - | HLV32_RS02815 or HLV32_RS02810 | -
MNXR152964_c12_r | MNXM90585 + MNXM59271 -> H2O + MNXM737949 | cytosol_12 | - | HLV32_RS03020 | -
MNXR152964_c12 | H2O + MNXM737949 -> MNXM90585 + MNXM59271 | cytosol_12 | - | HLV32_RS08160 and HLV32_RS08840 and HLV32_RS08155 | -
MNXR152631_c12 | MNXM735183 -> H2O + MNXM728720 | cytosol_12 | - | HLV32_RS01170 | -
MNXR152631_c12_r | H2O + MNXM728720 -> MNXM735183 | cytosol_12 | - | HLV32_RS11140 and HLV32_RS02990 | -
MNXR134870_c12 | MNXM9653 -> H2O + MNXM8004 | cytosol_12 | - | HLV32_RS01925 | -
MNXR134870_c12_r | H2O + MNXM8004 -> MNXM9653 | cytosol_12 | - | HLV32_RS07125 | -
MNXR134858_c12 | MNXM10217 -> H2O + MNXM8149 | cytosol_12 | - | HLV32_RS08580 | -
MNXR134858_c12_r | H2O + MNXM8149 -> MNXM10217 | cytosol_12 | - | HLV32_RS02740 | -
MNXR152203_c12 | H2O + MNXM730139 -> MNXM87122 | cytosol_12 | - | HLV32_RS00930 | -
MNXR152203_c12_r | MNXM87122 -> H2O + MNXM730139 | cytosol_12 | - | HLV32_RS00825 | -
MNXR146305_c12 | MNXM733623 -> MNXM731755 | cytosol_12 | - | HLV32_RS11165 and HLV32_RS04795 | -
MNXR146305_c12_r | MNXM731755 -> MNXM733623 | cytosol_12 | - | HLV32_RS05770 | -
MNXR116248_c12_r | MNXM731755 -> MNXM5074 | cytosol_12 | - | - | -
MNXR116248_c12 | MNXM5074 -> MNXM731755 | cytosol_12 | - | - | -
MNXR173299_c12_r | MNXM731755 -> MNXM3536 | cytosol_12 | - | - | -
MNXR114134_c12 | MNXM3536 -> MNXM5074 | cytosol_12 | - | - | -
MNXR114134_c12_r | MNXM5074 -> MNXM3536 | cytosol_12 | - | - | -
MNXR173299_c12 | MNXM3536 -> MNXM731755 | cytosol_12 | - | - | -
MNXR94880_c12 | MNXM5390 -> H2O + MNXM5960 | cytosol_12 | - | HLV32_RS11155 | -
MNXR94880_c12_r | H2O + MNXM5960 -> MNXM5390 | cytosol_12 | - | HLV32_RS06790 | -
MNXR151709_c12 | MNXM727819 -> MNXM4641 | cytosol_12 | - | HLV32_RS09710 | -
MNXR151709_c12_r | MNXM4641 -> MNXM727819 | cytosol_12 | - | - | -
MNXR113996_c12 | MNXM1100372 -> MNXM1100373 | cytosol_12 | - | - | -
MNXR113996_c12_r | MNXM1100373 -> MNXM1100372 | cytosol_12 | - | - | -
MNXR145901_c5_r | MNXM733031 + MNXM732166 -> MNXM1 + MNXM1104823 + MNXM732761 | cytosol_5 | - | HLX47_RS09995 | -
MNXR153444_c5 | MNXM649 -> MNXM23 + MNXM739946 | cytosol_5 | - | HLX47_RS07115 | -
MNXR96455_c5 | MNXM735438 + 2 H2O -> 2 MNXM732620 | cytosol_5 | - | HLX47_RS10950 | -
MNXR134883_c5 | MNXM10326 -> H2O + MNXM8176 | cytosol_5 | - | HLX47_RS05045 or HLX47_RS05050 | -
MNXR134883_c5_r | H2O + MNXM8176 -> MNXM10326 | cytosol_5 | - | HLX47_RS10965 | -
MNXR100658_c5 | H2O + 4 MNXM554 -> 4 MNXM729302 + MNXM547 | cytosol_5 | - | HLX47_RS03135 | -
MNXR134887_c5 | MNXM10422 -> H2O + MNXM8210 | cytosol_5 | - | HLX47_RS11410 | -
MNXR134887_c5_r | H2O + MNXM8210 -> MNXM10422 | cytosol_5 | - | HLX47_RS08100 and HLX47_RS11305 and HLX47_RS00210 | -
MNXR103095_c5 | 2 MNXM405 -> MNXM1 + 2 H2O + MNXM554 | cytosol_5 | - | HLX47_RS11560 or HLX47_RS02845 or HLX47_RS10785 | -
MNXR134895_c5 | MNXM9670 -> H2O + MNXM8011 | cytosol_5 | - | HLX47_RS03350 | -
MNXR134895_c5_r | H2O + MNXM8011 -> MNXM9670 | cytosol_5 | - | HLX47_RS10145 or HLX47_RS09080 or HLX47_RS09085 | -
MNXR146751_c5 | MNXM169454 -> MNXM731281 | cytosol_5 | - | HLX47_RS08330 | -
MNXR146751_c5_r | MNXM731281 -> MNXM169454 | cytosol_5 | - | HLX47_RS09245 and HLX47_RS09240 and HLX47_RS01600 and HLX47_RS01050 | -
MNXR99850_c5 | MNXM405 -> MNXM1453 | cytosol_5 | - | HLX47_RS05175 | -
MNXR99850_c5_r | MNXM1453 -> MNXM405 | cytosol_5 | - | HLX47_RS11560 or HLX47_RS02845 or HLX47_RS10785 | -